One subsystem of SA_USA300_FPR3757 (anauntaroiu/data-integration-project), a genome-scale metabolic model of Staphylococcus aureus subsp. aureus USA300: 14 reactions and 14 genes.
The model file names no subsystems; reactions are grouped by the subsystem or pathway that their identifiers have in BiGG, VMH, KEGG or MetaCyc, so a group may be only a fragment of its pathway.

- H2O + Imidazole-4-acetaldehyde + NAD+ <=> 2 H+ + Imidazole-4-acetate + NADH in the cytoplasm. Imidazole acetaldeyde dehydrogenase (EC 1.2.1.3), encoded by SAUSA300_1901 or SAUSA300_2076.
- 4-Imidazolone-5-propanoate <=> H2O + Urocanate in the cytoplasm. urocanase (EC 4.2.1.49), encoded by SAUSA300_2278.
- L-Histidine <=> Ammonium + Urocanate in the cytoplasm. histidase_r (EC 4.3.1.3), encoded by SAUSA300_0008.
- L-Glutamine + 5-[(5-phospho-1-deoxyribulos-1-ylamino)methylideneamino]-1-(5-phosphoribosyl)imidazole-4-carboxamide => 5-Amino-1-(5-Phospho-D-ribosyl)imidazole-4-carboxamide + D-erythro-1-(Imidazol-4-yl)glycerol 3-phosphate + L-Glutamate + H+ in the cytoplasm. Imidazole-glycerol-3-phosphate synthase (EC 2.4.2.-, 4.1.3.-, 4.3.2.), encoded by SAUSA300_2608 and SAUSA300_2606.
- D-erythro-1-(Imidazol-4-yl)glycerol 3-phosphate => H2O + 3-(Imidazol-4-yl)-2-oxopropyl phosphate in the cytoplasm. imidazoleglycerol-phosphate dehydratase (EC 4.2.1.19), encoded by SAUSA300_2609.
- Formamide + L-Glutamate => N-Formimidoyl-L-glutamate + H2O in the cytoplasm. formimidoylglutamase (EC 3.5.3.8), encoded by SAUSA300_2281.
- ATP + alpha-D-Ribose 5-phosphate <=> AMP + 5-Phospho-alpha-D-ribose 1-diphosphate in the cytoplasm. phosphoribosylpyrophosphate synthetase (EC 2.7.6.1), encoded by SAUSA300_0478.
- ATP + 5-Phospho-alpha-D-ribose 1-diphosphate => Diphosphate + 1-(5-Phosphoribosyl)-ATP in the cytoplasm. ATP phosphoribosyltransferase (EC 2.4.2.17), encoded by SAUSA300_2613 or SAUSA300_2612.
- H2O + 1-(5-Phosphoribosyl)-ATP => Diphosphate + 1-(5-Phosphoribosyl)-AMP in the cytoplasm. phosphoribosyl-ATP pyrophosphatase (EC 3.6.1.31), encoded by None [SAUSA300_2605].
- H2O + 1-(5-Phosphoribosyl)-AMP => 1-(5-Phosphoribosyl)-5-[(5-phosphoribosylamino)methylideneamino]imidazole-4-carboxamide in the cytoplasm. phosphoribosyl-AMP cyclohydrolase (EC 3.5.4.19), encoded by None [SAUSA300_2605].
- H2O + L-Histidinol phosphate => H+ + L-Histidinol + Phosphate in the cytoplasm. histidinol-phosphatase (EC 3.1.3.15), encoded by None [SAUSA300_1042].
- H2O + L-Histidinol + 2 NAD+ => 3 H+ + L-Histidine + 2 NADH in the cytoplasm. histidinol dehydrogenase (EC 1.1.1.23), encoded by SAUSA300_2611.
- L-Histidine => Ammonium + Urocanate in the cytoplasm. histidase, encoded by SAUSA300_0008.
- 4-Imidazolone-5-propanoate + H2O => N-Formimidoyl-L-glutamate in the cytoplasm. imidazolonepropionase (EC 3.5.2, 3.5.2.7), encoded by SAUSA300_2277.

Subsystem: Histidine metabolism